36834.9 (emmamglass/ProbioticsAndWomensHealth): Terpenoid backbone biosynthesis
Organism: Clostridium celatum
12 reactions and 15 genes.
The model file names no subsystems; reactions are grouped by the subsystem or pathway that their identifiers have in BiGG, VMH, KEGG or MetaCyc, so a group may be only a fragment of its pathway.
Gene identifiers with a prefix, such as cchv:BTM20_06820, appear to be sequence matches in KEGG and can belong to other species.

reaction | equation | compartment | EC | gene rule | PMID
1-Deoxy-D-xylulose-5-phosphate isomeroreductase | 2-C-methyl-D-erythritol4-phosphate + NADP <=> 1-deoxy-D-xylulose5-phosphate + NADPH + H+ | cytosol | 1.1.1.267 | cchv:BTM20_06820 | -
2-C-methyl-D-erythritol 2,4-cyclodiphosphate synthase | 2-C-methyl-D-erythritol2-4-cyclodiphosphate + CMP => 2-phospho-4--cytidine5-diphospho-2-C-methyl-D-erythritol | cytosol | 4.6.1.12 | cchv:BTM20_12770 | -
Cdp-Me Kinase | 4--cytidine5-diphospho-2-C-methyl-D-erythritol + ATP <=> ADP + H+ + 2-phospho-4--cytidine5-diphospho-2-C-methyl-D-erythritol | cytosol | 2.7.1.148 | cchv:BTM20_12215 | -
(E)-4-hydroxy-3-methylbut-2-en-1-yl-diphosphate:oxidized ferredoxin | 2 H+ + 2-C-methyl-D-erythritol2-4-cyclodiphosphate + 2 Reducedferredoxin <=> H2O + 1-Hydroxy-2-methyl-2-butenyl 4-diphosphate + 2 Oxidizedferredoxin | cytosol | 1.17.7.1 | cia:BEN51_05390 | -
(E)-4-hydroxy-3-methylbut-2-en-1-yl diphosphate reductase | 1-Hydroxy-2-methyl-2-butenyl 4-diphosphate + NADH + H+ => DMAPP + H2O + NAD | cytosol | 1.17.1.2 | cpr:CPR_1152 or ccoh:SAMEA4530647_1133 or piv:NCTC13079_00754 | -
Isopentenylpyrophosphate Isomerase | Isopentenyldiphosphate <=> DMAPP | cytosol | 5.3.3.2 | cia:BEN51_00545 or cgo:Corgl_0121 | -
(2E,6E)-farnesyl diphosphate synthetase | Isopentenyldiphosphate + DMAPP => PPi + H+ + Geranyldiphosphate | cytosol | 2.5.1.1 | csep:CP523_15075 | -
(2E,6E)-farnesyl diphosphate synthase | Geranyldiphosphate + Isopentenyldiphosphate => PPi + H+ + Farnesyldiphosphate | cytosol | 2.5.1.10 | csep:CP523_15075 | -
Heppp Synthase | Farnesyldiphosphate + 4 Isopentenyldiphosphate => all-trans-Heptaprenyl diphosphate + 4 PPi + 4 H+ | cytosol | 2.5.1.30 | sth:STH903 or cle:Clole_0897 or cia:BEN51_11570 | -
Trans,Trans-Farnesyl-Diphosphate:Isopentenyl-Diphosphate Farnesyltranstransferase | Isopentenyldiphosphate + Farnesyldiphosphate => Geranylgeranyl diphosphate + PPi + H+ | cytosol | 2.5.1.29 | csep:CP523_15075 | -
(E)-4-hydroxy-3-methylbut-2-en-1-yl diphosphate reductase | NADPH + H+ + 1-Hydroxy-2-methyl-2-butenyl 4-diphosphate => Isopentenyldiphosphate + H2O + NADP | cytosol | 1.17.1.2 | cpr:CPR_1152 or ccoh:SAMEA4530647_1133 or piv:NCTC13079_00754 | -
Di-Trans,Poly-Cis-Decaprenyl-Diphosphate:Isopentenyl-Diphosphate | trans,trans,cis-Geranylgeranyl diphosphate + 7 Isopentenyldiphosphate => Bactoprenyl diphosphate + 7 PPi + 7 H+ | cytosol | 2.5.1.31 | cbn:CbC4_1923 or csep:CP523_00725 | -